Path2Models BMID000000142699: Methane metabolism
Organism: Helicobacter pylori Shi112
17 reactions and 16 genes.
The model assigns no subsystems; reactions are grouped by the KEGG pathway of their KEGG reaction, so a group may be only a fragment of its pathway. Arrows are two-way because the pipeline did not curate directions.

1. D-fructose-1,6-bisphosphate D-glyceraldehyde-3-phosphate-lyase (glycerone-phosphate-forming) (MNXR2184_i), EC 4.1.2.13
   D-fructofuranose 1,6-bisphosphate(4-) ⇌ D-glyceraldehyde 3-phosphate + glycerone phosphate  (intracellular)
   Genes: HPSH112_00860

2. D-Fructose-1,6-bisphosphate 1-phosphohydrolase (MNXR39683_i), EC 3.1.3.11
   H2O + D-fructofuranose 1,6-bisphosphate(4-) ⇌ beta-D-fructofuranose 6-phosphate(2-) + phosphate  (intracellular)
   Genes: HPSH112_07860

3. ATP:D-fructose-6-phosphate 1-phosphotransferase (MNXR39694_i), EC 2.7.1.11
   H(+) + D-fructofuranose 1,6-bisphosphate(4-) + ADP ⇌ ATP + beta-D-fructofuranose 6-phosphate(2-)  (intracellular)
   Genes: HPSH112_07860

4. 3-Phospho-D-glycerate:NAD+ 2-oxidoreductase (MNXR4184_i), EC 1.1.1.95
   H(+) + NADH(2-) + 3-phospho-hydroxypyruvate ⇌ 3-phospho-D-glycerate + NAD(+)  (intracellular)
   Genes: HPSH112_05230

5. 2-Phospho-D-glycerate 2,3-phosphomutase (MNXR4195_i), EC 5.4.2.1, 5.4.2.4
   3-phospho-D-glycerate ⇌ 2-phospho-D-glycerate  (intracellular)
   Genes: HPSH112_05055

6. 2-phospho-D-glycerate hydro-lyase (phosphoenolpyruvate-forming) (MNXR1898_i), EC 4.2.1.11
   H2O + phosphoenolpyruvate ⇌ 2-phospho-D-glycerate  (intracellular)
   Genes: HPSH112_00755

7. methanol:NAD+ oxidoreductase (MNXR640_i), EC 1.1.1.244
   H(+) + NADH(2-) + formaldehyde ⇌ methanol + NAD(+)  (intracellular)
   Genes: HPSH112_02580 or HPSH112_02630

8. Methanol:oxygen oxidereductase (MNXR10335_i), EC 1.1.3.13
   hydrogen peroxide + formaldehyde ⇌ methanol + dioxygen  (intracellular)
   Genes: HPSH112_02580 or HPSH112_02630

9. methanol:ferricytochrome-c oxidoreductase (MNXR14745_i), EC 1.1.2.7
   2 H(+) + 2 ferrocytochrome c + formaldehyde ⇌ methanol + 2 ferricytochrome c  (intracellular)
   Genes: HPSH112_02580 or HPSH112_02630

10. O-phospho-L-serine phosphohydrolase (MNXR4486_i), EC 3.1.3.2, 3.1.3.26, 3.1.3.3, 3.1.3.8
   H2O + O-phospho-L-serine ⇌ L-serine + phosphate  (intracellular)
   Genes: HPSH112_03750

11. 5,10-Methylenetetrahydrofolate:glycine hydroxymethyltransferase (MNXR2619_i), EC 2.1.2.1
   (6R)-5,10-methylenetetrahydrofolate + H2O + glycine ⇌ L-serine + (6S)-5,6,7,8-tetrahydrofolate  (intracellular)
   Genes: HPSH112_00900

12. 5,10-methylenetetrahydromethanopterin:glycine hydroxymethyltransferase (MNXR18595_i), EC 2.1.2.-, 2.1.2.1
   H2O + glycine + 5,10-methylenetetrahydromethanopterin(3-) ⇌ L-serine + 5,6,7,8-tetrahydromethanopterin(3-)  (intracellular)
   Genes: HPSH112_00900

13. L-Serine:glyoxylate aminotransferase (MNXR5465_i), EC 2.6.1.45
   L-serine + glyoxylate ⇌ glycine + 3-hydroxypyruvate  (intracellular)
   Genes: HPSH112_00900

14. acetyl-CoA:phosphate acetyltransferase (MNXR4502_i), EC 2.3.1.8
   CoA + acetyl phosphate(2-) ⇌ acetyl-CoA(4-) + phosphate  (intracellular)
   Genes: HPSH112_04715

15. pyruvate:ferredoxin 2-oxidoreductase (CoA-acetylating) (MNXR56605_i), EC 1.2.7.-, 1.2.7.1
   H(+) + CO(2) + reduced ferredoxin + acetyl-CoA(4-) ⇌ CoA + oxidized ferredoxin + pyruvate  (intracellular)
   Genes: HPSH112_05485 or HPSH112_05490 or HPSH112_05495 or HPSH112_05500

16. ATP:pyruvate,water phosphotransferase (MNXR4414_i), EC 2.7.9.2
   H2O + pyruvate + ATP ⇌ 2 H(+) + AMP + phosphoenolpyruvate + phosphate  (intracellular)
   Genes: HPSH112_00580

17. Acetate:CoA ligase (AMP-forming) (MNXR453_i), EC 6.2.1.1
   diphosphate(3-) + AMP + acetyl-CoA(4-) ⇌ CoA + acetate + ATP  (intracellular)
   Genes: HPSH112_02285